Path2Models BMID000000141602: Amino sugar and nucleotide sugar metabolism
Organism: Chloroflexus aggregans (strain MD-66 / DSM 9485)
31 reactions and 52 genes.
The model assigns no subsystems; reactions are grouped by the KEGG pathway of their KEGG reaction, so a group may be only a fragment of its pathway. Arrows are two-way because the pipeline did not curate directions.

- H(+) + GDP-4-dehydro-6-deoxy-alpha-D-mannose(2-) + NADPH <-> GDP-beta-L-fucose(2-) + NADP(+) in the intracellular. GDP-L-fucose:NADP+ 4-oxidoreductase (3,5-epimerizing) (EC 1.1.1.271), encoded by Cagg_1542.
- H(+) + UDP-N-acetyl-3-O-(1-carboxylatovinyl)-alpha-D-glucosamine + NADPH <-> NADP(+) + UDP-N-acetyl-alpha-D-muramate in the intracellular. UDP-N-acetylmuramate:NADP+ oxidoreductase (EC 1.1.1.158), encoded by Cagg_2855 or MetaCyc_GHS8_2893_MONOMER.
- H(+) + NADH(2-) + UDP-N-acetyl-3-O-(1-carboxylatovinyl)-alpha-D-glucosamine <-> UDP-N-acetyl-alpha-D-muramate + NAD(+) in the intracellular. UDP-N-acetylmuramate:NADP+ oxidoreductase (EC 1.1.1.158), encoded by Cagg_2855.
- H2O + UDP-D-glucose(2-) + 2 NAD(+) <-> 3 H(+) + 2 NADH(2-) + UDP-alpha-D-glucuronate(3-) in the intracellular. UDP-glucose:NAD+ 6-oxidoreductase (EC 1.1.1.22), encoded by Cagg_1110 or MetaCyc_GHS8_1121_MONOMER.
- H2O + UDP-N-acetyl-alpha-D-glucosamine(2-) + 2 NAD(+) <-> 3 H(+) + 2 NADH(2-) + UDP-N-2-acetamido-2-deoxy-alpha-D-glucuronate in the intracellular. UDP-N-acetyl-D-glucosamine:NAD+ 6-oxidoreductase (EC 1.1.1.136), encoded by Cagg_1553.
- H2O + GDP-4-dehydro-6-deoxy-alpha-D-mannose(2-) <-> GDP-alpha-D-mannose in the intracellular. GDP-mannose 4,6-hydro-lyase (GDP-4-dehydro-6-deoxy-D-mannose-forming) (EC 4.2.1.47), encoded by Cagg_2042 or Cagg_2084 or MetaCyc_GHS8_2112_MONOMER.
- H(+) + GTP + alpha-D-mannose 1-phosphate(2-) <-> diphosphate(3-) + GDP-alpha-D-mannose in the intracellular. GTP:alpha-D-mannose-1-phosphate guanylyltransferase (EC 2.7.7.13), encoded by Cagg_0940 or Cagg_3774.
- H(+) + GDP-alpha-D-mannose + phosphate <-> H(+) + GDP(2-) + alpha-D-mannose 1-phosphate(2-) in the intracellular. GDP:D-mannose-1-phosphate guanylyltransferase (EC 2.7.7.22), encoded by Cagg_0940 or Cagg_3774.
- alpha-D-mannose 1-phosphate(2-) <-> D-mannopyranose 6-phosphate(2-) in the intracellular. D-mannose 6-phosphate 1,6-phosphomutase (EC 5.4.2.8), encoded by Cagg_0585 or Cagg_1993 or Cagg_3774 or MetaCyc_GHS8_589_MONOMER or MetaCyc_GHS8_2017_MONOMER.
- beta-D-fructofuranose 6-phosphate(2-) <-> D-mannopyranose 6-phosphate(2-) in the intracellular. D-mannose-6-phosphate aldose-ketose-isomerase (EC 5.3.1.8), encoded by Cagg_1723 or MetaCyc_GHS8_1745_MONOMER.
- H(+) + diphosphate(3-) + CDP-D-glucose(2-) <-> H(+) + CTP(3-) + alpha-D-glucose 1-phosphate(2-) in the intracellular. CTP:alpha-D-glucose-1-phosphate cytidylyltransferase (EC 2.7.7.33), encoded by Cagg_2148 or MetaCyc_GHS8_2177_MONOMER.
- alpha-D-galactose 1-phosphate(2-) + UDP-D-glucose(2-) <-> alpha-D-glucose 1-phosphate(2-) + UDP-alpha-D-galactose in the intracellular. UDP-glucose:alpha-D-galactose-1-phosphate uridylyltransferase (EC 2.7.7.12), encoded by Cagg_0726 or Cagg_1083 or MetaCyc_GHS8_733_MONOMER or MetaCyc_GHS8_1093_MONOMER.
- H(+) + ATP + alpha-D-glucose 1-phosphate(2-) <-> diphosphate(3-) + ADP-D-glucose in the intracellular. ATP:alpha-D-glucose-1-phosphate adenylyltransferase (EC 2.7.7.27), encoded by Cagg_3797 or Cagg_3798 or MetaCyc_GHS8_3850_MONOMER.
- H(+) + diphosphate(3-) + UDP-N-acetyl-alpha-D-glucosamine(2-) <-> H(+) + UTP (3-) + N-acetyl-alpha-D-glucosamine 1-phosphate(2-) in the intracellular. UTP:N-acetyl-alpha-D-glucosamine-1-phosphate uridylyltransferase (EC 2.7.7.23), encoded by Cagg_2516.
- H(+) + CoA + N-acetyl-alpha-D-glucosamine 1-phosphate(2-) <-> acetyl-CoA(4-) + alpha-D-glucosamine 1-phosphate(1-) in the intracellular. Acetyl-CoA:D-glucosamine-1-phosphate N-acetyltransferase (EC 2.3.1.157), encoded by Cagg_2516.
- H(+) + CoA + UDP-2,3-diacetamido-2,3-dideoxy-alpha-D-glucuronate <-> acetyl-CoA(4-) + UDP-2-acetamido-3-amino-2,3-dideoxy-alpha-D-glucuronate in the intracellular. acetyl-CoA:UDP-2-acetamido-3-amino-2,3-dideoxy-alpha-D-glucuronate 3-N-acetyltransferase (EC 2.3.1.201, 2.3.1.-), encoded by Cagg_1971 or Cagg_1985.
- H(+) + diphosphate(3-) + UDP-alpha-D-galactose <-> H(+) + UTP (3-) + alpha-D-galactose 1-phosphate(2-) in the intracellular. UTP:alpha-D-galactose-1-phosphate uridylyltransferase (EC 2.7.7.10), encoded by Cagg_0726 or Cagg_1083.
- H(+) + alpha-D-galactose 1-phosphate(2-) + ADP <-> ATP + D-galactopyranose in the intracellular. ATP:D-galactose 1-phosphotransferase (EC 2.7.1.6), encoded by Cagg_0171.
- alpha-D-glucose 6-phosphate(2-) <-> alpha-D-glucose 1-phosphate(2-) in the intracellular. alpha-D-Glucose 1-phosphate 1,6-phosphomutase (EC 5.4.2.10, 5.4.2.2, 5.4.2.5, 5.4.2.6, 5.4.2.8), encoded by MetaCyc_GHS8_1999_MONOMER or MetaCyc_GHS8_2018_MONOMER.
- UDP-D-glucose(2-) <-> UDP-alpha-D-galactose in the intracellular. UDP-glucose 4-epimerase (EC 5.1.3.2), encoded by Cagg_0119 or Cagg_2150 or Cagg_2357 or MetaCyc_GHS8_120_MONOMER.
- H2O + UDP-N-acetyl-alpha-D-glucosamine(2-) <-> H(+) + UDP + N-acetyl-alpha-D-mannosamine in the intracellular. UDP-N-acetyl-D-glucosamine 2-epimerase (EC 3.2.1.-, 3.2.1.183, 5.1.3.14), encoded by Cagg_0816.
- UDP-N-acetyl-alpha-D-glucosamine(2-) <-> UDP-N-acetyl-alpha-D-mannosamine in the intracellular. UDP-N-acetyl-D-glucosamine 2-epimerase (EC 5.1.3.14), encoded by Cagg_0816 or MetaCyc_GHS8_823_MONOMER or MetaCyc_GHS8_1996_MONOMER.
- UDP-N-acetyl-alpha-D-glucosamine(2-) + phosphoenolpyruvate <-> UDP-N-acetyl-3-O-(1-carboxylatovinyl)-alpha-D-glucosamine + phosphate in the intracellular. Phosphoenolpyruvate:UDP-N-acetyl-D-glucosamine 1-carboxyvinyl-transferase (EC 2.5.1.7), encoded by Cagg_2558 or MetaCyc_GHS8_2593_MONOMER.
- CDP-3,6-dideoxy-D-mannose(2-) <-> CDP-3,6-dideoxy-D-glucose(2-) in the intracellular. CDP-3,6-dideoxy-D-glucose 2-epimerase (EC 5.1.3.10), encoded by Cagg_1989 or Cagg_2762.
- UDP-2,3-diacetamido-2,3-dideoxy-alpha-D-glucuronate <-> UDP-2,3-diacetamido-2,3-dideoxy-alpha-D-mannuronate in the intracellular. 2,3-diacetamido-2,3-dideoxy-alpha-D-glucuronate 2-epimerase (EC 5.1.3.23), encoded by Cagg_1972.
- beta-D-fructofuranose 6-phosphate(2-) <-> alpha-D-glucose 6-phosphate(2-) in the intracellular. alpha-D-Glucose 6-phosphate ketol-isomerase (EC 5.3.1.9), encoded by Cagg_1484 or MetaCyc_GHS8_1504_MONOMER.
- H(+) + alpha-D-glucose 6-phosphate(2-) + ADP <-> ATP + alpha-D-glucose in the intracellular. ATP:alpha-D-glucose 6-phosphotransferase (EC 2.7.1.1, 2.7.1.2), encoded by Cagg_0306 or Cagg_3048.
- an oligophosphate + alpha-D-glucose <-> an oligophosphate + alpha-D-glucose 6-phosphate(2-) in the intracellular. Polyphosphate:D-glucose 6-phosphotransferase (EC 2.7.1.63), encoded by Cagg_0306 or Cagg_3048.
- H(+) + ADP + beta-D-fructofuranose 6-phosphate(2-) <-> beta-D-fructofuranose + ATP in the intracellular. ATP:D-fructose 6-phosphotransferase (EC 2.7.1.1, 2.7.1.4), encoded by Cagg_3416.
- L-glutamine zwitterion + beta-D-fructofuranose 6-phosphate(2-) <-> 2-ammonio-2-deoxy-D-glucopyranose 6-phosphate(1-) + L-glutamate in the intracellular. L-glutamine:D-fructose-6-phosphate isomerase (deaminating) (EC 2.6.1.16), encoded by Cagg_3243 or Cagg_0910 or MetaCyc_GHS8_3287_MONOMER.
- H2O + 2-ammonio-2-deoxy-D-glucopyranose 6-phosphate(1-) <-> NH4(+) + beta-D-fructofuranose 6-phosphate(2-) in the intracellular. D-glucosamine-6-phosphate aminohydrolase (ketol isomerizing) (EC 3.5.99.6), encoded by Cagg_0910 or Cagg_3243.